One subsystem of AGORA2 Brevibacillus brevis NBRC 100599, a genome-scale metabolic model of Brevibacillus brevis NBRC 100599, version 2.01: 18 reactions and 22 genes.

reaction | equation | compartment | EC | gene rule | PMID
L-aspartate oxidase | L-aspartate + H2O + O2 → Hydrogen peroxide + Ammonium + Oxaloacetate | cytosol | 1.4.3.16 | g.1051.peg.513 | -
L-aspartate oxidase | L-aspartate + O2 → Hydrogen peroxide + H+ + Iminoaspartate | cytosol | 1.4.3.16 | 358681.3.136.peg | -
quinolinate synthase | Dihydroxyacetone phosphate + Iminoaspartate → 2 H2O + phosphate + quinolinate(2-) | cytosol | 4.1.99.- | 358681.3.130.peg | -
Nicotinate-Nucleotide Diphosphorylase (Carboxylating) | 2 H+ + 5-Phospho-alpha-D-ribose 1-diphosphate + quinolinate(2-) → CO2 + Nicotinate D-ribonucleotide + Diphosphate | cytosol | 2.4.2.19 | 358681.3.137.peg | -
Nicotinate-Nucleotide Adenylyltransferase | ATP + H+ + Nicotinate D-ribonucleotide → Deamino-NAD+ + Diphosphate | cytosol | 2.7.7.1, 2.7.7.18 | 358681.3.1097_4.peg or 358681.3.1977.peg | -
NAD synthase (nh3) | ATP + Deamino-NAD+ + Ammonium → AMP + H+ + NAD+ + Diphosphate | cytosol | 6.3.1.5, 6.3.5.1 | 358681.3.4044.peg | -
Nicotinate-nucleotide dimethylbenzimidazole phosphoribosyltransferase | 5,6-Dimethylbenzimidazole + Nicotinate D-ribonucleotide → N1-(5-Phospho-alpha-D-ribosyl)-5,6-dimethylbenzimidazole + H+ + Nicotinate | cytosol | 2.4.2.21 | g.1051.peg.874 | -
NAPRTase | H+ + Nicotinate + 5-Phospho-alpha-D-ribose 1-diphosphate → Nicotinate D-ribonucleotide + Diphosphate | cytosol | 2.4.2.11 | g.1051.peg.5182 | -
Nicotinate D-Ribonucleotide Phosphohydrolase | H2O + Nicotinate D-ribonucleotide → Nicotinate D-ribonucleoside + phosphate | cytosol | 3.1.3.-, 3.1.3.5 | g.1051.peg.928 | -
nucleotide phosphatase | H+ + Nicotinate + alpha-D-Ribose 1-phosphate ⇌ Nicotinate D-ribonucleoside + phosphate | cytosol | 2.4.2.1 | g.1051.peg.1418 or g.1051.peg.2159 | -
Nicotinamide-D-Ribonucleotide Amidohydrolase | H2O + NMN ⇌ Ammonium + Nicotinate D-ribonucleotide | cytosol | 3.5.1.42 | g.1051.peg.2221 | -
L-aspartate oxidase | L-aspartate + FMN → Reduced FMN + H+ + Iminoaspartate | cytosol | 1.4.3.16 | 358681.3.peg.136 | -
NAD Kinase | ATP + NAD+ → ADP + H+ + NADP+ | cytosol | 2.7.1.23 | g.1051.peg.5788 or g.1051.peg.1213 | -
NAD kinase (dTTP) | dTTP + NAD+ → dTDP + H+ + NADP+ | cytosol | 2.7.1.23 | g.1051.peg.5788 or g.1051.peg.1213 | -
nicotinamide-nucleotide adenylyltransferase | ATP + H+ + NMN → NAD+ + Diphosphate | cytosol | 2.7.7.1, 2.7.7.18 | g.1051.peg.432 or g.1051.peg.3753 or (g.1051.peg.1206 or g.1051.peg.38) | -
NMN phosphatase | ADP + H+ + NMN → ATP + N-Ribosylnicotinamide | cytosol | 3.1.3.2 | g.1051.peg.432 or g.1051.peg.2811 | -
Purine-Nucleoside Phosphorylase | phosphate + N-Ribosylnicotinamide ⇌ H+ + Nicotinamide + alpha-D-Ribose 1-phosphate | cytosol | 2.4.2.-, 2.4.2.1 | (g.1051.peg.1418 or g.1051.peg.2159) or g.1051.peg.1418 | -
nicotinamidase | H2O + Nicotinamide → Nicotinate + Ammonium | cytosol | 3.5.1.19 | g.1051.peg.640 | -

Genes: g.1051.peg.513, 358681.3.136.peg, 358681.3.peg.136, g.1051.peg.5788, g.1051.peg.1213, 358681.3.4044.peg, g.1051.peg.5182, g.1051.peg.432, g.1051.peg.3753, g.1051.peg.1206, g.1051.peg.38, g.1051.peg.2811, g.1051.peg.640, 358681.3.1097_4.peg, 358681.3.1977.peg, g.1051.peg.874, 358681.3.137.peg, g.1051.peg.1418, g.1051.peg.2159, g.1051.peg.928, 358681.3.130.peg, g.1051.peg.2221

Subsystem: NAD metabolism